(R)- and (S)-3-hydroxybutanoate biosynthesis (engineered) in Enterobacter hormaechei
Subsystem of Enterobacter-Hormaechei (paromita98/RECONSTRUCTION-OF-GENOME-SCALE-METABOLIC-MODEL), a genome-scale metabolic model of Enterobacter hormaechei. It holds 30 reactions and 9 genes.

1. Acetyl-CoA:acetyl-CoA C-acetyltransferase (rxn00178_c0), EC 2.3.1.16, 2.3.1.9
   2 Acetyl-CoA ⇌ CoA + Acetoacetyl-CoA  (cytosol)
   Genes: NZ_CP035385_1_2227434_2228636 or NZ_CP035385_1_3339826_3338519 or NZ_CP035385_1_3798808_3797645 or NZ_CP035385_1_45857_47017 or NZ_CP035385_1_4611941_4613101
   KEGG R00238; MetaNetX MNXR95194

2. (S)-3-Hydroxybutanoyl-CoA:NAD+ oxidoreductase (rxn01451_c0), EC 1.1.1.35
   NAD + (S)-3-Hydroxybutyryl-CoA ⇌ H+ + NADH + Acetoacetyl-CoA  (cytosol)
   Genes: NZ_CP035385_1_3338516_3336381 or NZ_CP035385_1_4609742_4611928
   KEGG R01975; MetaNetX MNXR100541

3. (R)-3-Hydroxybutanoyl-CoA:NADP+ oxidoreductase (rxn01453_c0), EC 1.1.1.36
   H+ + NADPH + Acetoacetyl-CoA → NADP + (R)-3-Hydroxybutanoyl-CoA  (cytosol)
   Genes: NZ_CP035385_1_3338516_3336381 or NZ_CP035385_1_4609742_4611928
   KEGG R01977; MetaNetX MNXR107256

4. (S)-3-Hydroxybutanoyl-CoA:NADP+ oxidoreductase (rxn03861_c0), EC 1.1.1.36
   2 H+ + NADPH + Acetoacetyl-CoA → NADP + 3-Hydroxybutanoyl-CoA  (cytosol)
   Genes: NZ_CP035385_1_3338516_3336381 or NZ_CP035385_1_4609742_4611928
   KEGG R05576; MetaNetX MNXR109694

5. 3_Hydroxybutyryl_CoA_reductase (rxn11381_c0), EC 1.1.1.36
   NAD + M_3_Hydroxybutyryl_CoA ⇌ 2 H+ + NADH + Acetoacetyl-CoA  (cytosol)
   Genes: NZ_CP035385_1_3338516_3336381 or NZ_CP035385_1_4609742_4611928

6. butanoyl-CoA:acetyl-CoA C-butanoyltransferase (rxn00874_c0), EC 2.3.1.16, 2.3.1.9
   Acetyl-CoA + Butyryl-CoA ⇌ CoA + 3-Oxohexanoyl-CoA  (cytosol)
   Genes: NZ_CP035385_1_2227437_2228636 or NZ_CP035385_1_3798799_3797633
   KEGG R01177; MetaNetX MNXR95196

7. (S)-Hydroxyhexanoyl-CoA:NAD+ oxidoreductase (rxn03249_c0), EC 1.1.1.35
   NAD + (S)-Hydroxyhexanoyl-CoA ⇌ H+ + NADH + 3-Oxohexanoyl-CoA  (cytosol)
   Genes: NZ_CP035385_1_3338516_3336381 or NZ_CP035385_1_4609742_4611928
   KEGG R04748; MetaNetX MNXR100543

8. (3R)-3-Hydroxyacyl-CoA:NADP+ oxidoreductase (rxn12770_c0), EC 1.1.1.36
   H+ + NADPH + 3-Oxohexanoyl-CoA ⇌ NADP + (R)-Hydroxyhexanoyl-CoA  (cytosol)
   Genes: NZ_CP035385_1_3338516_3336381 or NZ_CP035385_1_4609742_4611928

9. (S)-3-Hydroxyhexadecanoyl-CoA:NAD+ oxidoreductase (rxn03239_c0), EC 1.1.1.35
   NAD + (S)-3-Hydroxyhexadecanoyl-CoA ⇌ H+ + NADH + 3-Oxopalmitoyl-CoA  (cytosol)
   Genes: NZ_CP035385_1_3338516_3336381 or NZ_CP035385_1_4609742_4611928
   KEGG R04737; MetaNetX MNXR100548

10. (S)-3-Hydroxydodecanoyl-CoA:NAD+ oxidoreductase (rxn03242_c0), EC 1.1.1.35
   NAD + (S)-3-Hydroxydodecanoyl-CoA ⇌ H+ + NADH + 3-Oxododecanoyl-CoA  (cytosol)
   Genes: NZ_CP035385_1_3338516_3336381 or NZ_CP035385_1_4609742_4611928
   KEGG R04741; MetaNetX MNXR100546

11. (R)-Hydroxyacyl-CoA:NADP oxidoreductase (rxn12768_c0), EC 1.1.1.36
   H+ + NADPH + 3-Oxododecanoyl-CoA ⇌ NADP + (R)-3-Hydroxydodecanoyl-CoA  (cytosol)
   Genes: NZ_CP035385_1_3338516_3336381 or NZ_CP035385_1_4609742_4611928

12. (S)-Hydroxydecanoyl-CoA:NAD+ oxidoreductase (rxn03244_c0), EC 1.1.1.35
   NAD + (S)-Hydroxydecanoyl-CoA ⇌ H+ + NADH + 3-Oxodecanoyl-CoA  (cytosol)
   Genes: NZ_CP035385_1_3338516_3336381 or NZ_CP035385_1_4609742_4611928
   KEGG R04743; MetaNetX MNXR100545

13. (3R)-3-Hydroxyacyl-CoA:NADP+ oxidoreductase (rxn12767_c0), EC 1.1.1.36
   H+ + NADPH + 3-Oxodecanoyl-CoA ⇌ NADP + (R)-Hydroxydecanoyl-CoA  (cytosol)
   Genes: NZ_CP035385_1_3338516_3336381 or NZ_CP035385_1_4609742_4611928

14. (S)-Hydroxyoctanoyl-CoA:NAD+ oxidoreductase (rxn03246_c0), EC 1.1.1.35
   NAD + (S)-Hydroxyoctanoyl-CoA ⇌ H+ + NADH + 3-Oxooctanoyl-CoA  (cytosol)
   Genes: NZ_CP035385_1_3338516_3336381 or NZ_CP035385_1_4609742_4611928
   KEGG R04745; MetaNetX MNXR100544

15. (3R)-3-Hydroxyacyl-CoA:NADP+ oxidoreductase (rxn12771_c0), EC 1.1.1.36
   H+ + NADPH + 3-Oxooctanoyl-CoA ⇌ NADP + (R)-Hydroxyoctanoyl-CoA  (cytosol)
   Genes: NZ_CP035385_1_3338516_3336381 or NZ_CP035385_1_4609742_4611928

16. 3alpha,7alpha,24-trihydroxy-5beta-cholestanoyl-CoA:NAD+ oxidoreductase (rxn03287_c0), EC 1.1.1.35
   NAD + 3alpha,7alpha,24-Trihydroxy-5beta-cholestanoyl-CoA ⇌ H+ + NADH + 3alpha,7alpha-Dihydroxy-5beta-24-oxocholestanoyl-CoA  (cytosol)
   Genes: NZ_CP035385_1_3338516_3336381 or NZ_CP035385_1_4609742_4611928
   KEGG R04810; MetaNetX MNXR109134

17. 3alpha,7alpha,12alpha,24-tetrahydroxy-5beta-cholestanoyl-CoA:NAD+ oxidoreductase (rxn03289_c0), EC 1.1.1.35
   NAD + 3alpha,7alpha,12alpha,24-Tetrahydroxy-5beta-cholestanoyl-CoA ⇌ H+ + NADH + 3alpha,7alpha,12alpha-Trihydroxy-5beta-24-oxocholestanoyl-CoA  (cytosol)
   Genes: NZ_CP035385_1_3338516_3336381 or NZ_CP035385_1_4609742_4611928
   KEGG R04812; MetaNetX MNXR109136

18. 3alpha,7alpha,12alpha,24-tetrahydroxy-5beta-cholestanoyl-CoA:NAD+ oxidoreductase (rxn15495_c0), EC 1.1.1.35
   NAD + (24R,25R)-3alpha,7alpha,12alpha,24-Tetrahydroxy-5beta-cholestan-26- oyl-CoA ⇌ H+ + NADH + 3alpha,7alpha,12alpha-Trihydroxy-5beta-24-oxocholestanoyl-CoA  (cytosol)
   Genes: NZ_CP035385_1_3338516_3336381 or NZ_CP035385_1_4609742_4611928

19. (3S)-3-Hydroxyacyl-CoA:NAD+ oxidoreductase (rxn03860_c0), EC 1.1.1.35
   NAD + (Hydroxymethylphenyl)succinyl-CoA ⇌ H+ + NADH + Benzoylsuccinyl-CoA  (cytosol)
   Genes: NZ_CP035385_1_3338516_3336381 or NZ_CP035385_1_4609742_4611928
   KEGG R05575; MetaNetX MNXR109693

20. (S)-3-hydroxyacyl-CoA:NAD+ oxidoreductase (rxn04750_c0), EC 1.1.1.35
   H+ + NADH + 3-Oxoadipyl-CoA → NAD + (3S)-3-Hydroxyadipyl-CoA  (cytosol)
   Genes: NZ_CP035385_1_3338516_3336381 or NZ_CP035385_1_4609742_4611928
   KEGG R06941; MetaNetX MNXR100555

21. (3S)-3-Hydroxyacyl-CoA:NAD+ oxidoreductase (rxn06037_c0), EC 1.1.1.35
   NAD + (S)-3-Hydroxyacyl-CoA ⇌ H+ + NADH + 3-Oxoacyl-CoA  (cytosol)
   Genes: NZ_CP035385_1_3338516_3336381 or NZ_CP035385_1_4609742_4611928
   KEGG R01778; MetaNetX MNXR100551

22. (3R)-3-Hydroxyacyl-CoA:NADP+ oxidoreductase (rxn06038_c0), EC 1.1.1.36
   NADP + (R)-3-Hydroxyacyl-CoA ⇌ H+ + NADPH + 3-Oxoacyl-CoA  (cytosol)
   Genes: NZ_CP035385_1_3338516_3336381 or NZ_CP035385_1_4609742_4611928
   KEGG R01779; MetaNetX MNXR107165

23. (S)-3-Hydroxytetradecanoyl-CoA:NAD+ oxidoreductase (rxn06777_c0), EC 1.1.1.35
   H+ + NADH + 3-Oxotetradecanoyl-CoA → NAD + (S)-3-Hydroxytetradecanoyl-CoA  (cytosol)
   Genes: NZ_CP035385_1_3338516_3336381 or NZ_CP035385_1_4609742_4611928
   KEGG R04739; MetaNetX MNXR100547

24. rxn07680 (rxn07680_c0), EC 1.1.1.35
   NAD + 3-Hydroxy-OPC8-CoA ⇌ H+ + NADH + 3-Oxo-OPC8-CoA  (cytosol)
   Genes: NZ_CP035385_1_3338516_3336381 or NZ_CP035385_1_4609742_4611928
   KEGG R07890; MetaNetX MNXR111473

25. rxn07684 (rxn07684_c0), EC 1.1.1.35
   NAD + 3-Hydroxy-OPC6-CoA ⇌ H+ + NADH + 3-Oxo-OPC6-CoA  (cytosol)
   Genes: NZ_CP035385_1_3338516_3336381 or NZ_CP035385_1_4609742_4611928
   KEGG R07894; MetaNetX MNXR111477

26. rxn07688 (rxn07688_c0), EC 1.1.1.35
   NAD + 3-Hydroxy-OPC4-CoA ⇌ H+ + NADH + 3-Oxo-OPC4-CoA  (cytosol)
   Genes: NZ_CP035385_1_3338516_3336381 or NZ_CP035385_1_4609742_4611928
   KEGG R07898; MetaNetX MNXR111481

27. 3-hydroxy-5-methylhex-4-enoyl-CoA:NAD+ oxidoreductase (rxn07883_c0), EC 1.1.1.35
   NAD + 3-Hydroxy-5-methylhex-4-enoyl-CoA ⇌ H+ + NADH + 5-Methyl-3-oxo-4-hexenoyl-CoA  (cytosol)
   Genes: NZ_CP035385_1_3338516_3336381 or NZ_CP035385_1_4609742_4611928
   KEGG R08094; MetaNetX MNXR111673

28. 3-hydroxyacyl-CoA dehydrogenase (3-oxooctadecanoyl-CoA) (rxn08700_c0), EC 1.1.1.35
   NAD + (S)-3-Hydroxyoctadecanoyl-CoA → H+ + NADH + 3-Oxostearoyl-CoA  (cytosol)
   Genes: NZ_CP035385_1_3338516_3336381 or NZ_CP035385_1_4609742_4611928

29. (3R)-3-Hydroxyacyl-CoA:NADP+ oxidoreductase (rxn12769_c0), EC 1.1.1.36
   H+ + NADPH + 3-Oxotetradecanoyl-CoA ⇌ NADP + (R)-3-hydroxytetradecanoyl-coa  (cytosol)
   Genes: NZ_CP035385_1_3338516_3336381 or NZ_CP035385_1_4609742_4611928

30. 3-Hydroxy-2-methylpropanoate:NAD+ oxidoreductase (rxn15510_c0), EC 1.1.1.35
   NAD + (2R)-3-hydroxy-2-methylpropanoate ⇌ H+ + NADH + (2S)-2-methyl-3-oxopropanoate  (cytosol)
   Genes: NZ_CP035385_1_3338516_3336381 or NZ_CP035385_1_4609742_4611928